Sulfur cycle - Lacticaseibacillus rhamnosus LOCK908
KEGG pathway lrc01320
Organism: Lacticaseibacillus rhamnosus LOCK908 (Prokaryotes > Bacteria > Bacilli > Lacticaseibacillus)
Derived from the reference map by orthology, which does not show that the pathway is active here.
Class: Pathway map

Reactions
* Hydrogen sulfide => L-Cysteine. O-Acetyl-L-serine + Hydrogen sulfide <=> L-Cysteine + Acetate (R00897, EC 2.5.1.47). Catalysed by cysteine synthase: LOCK908_0561.

Modules complete in this genome
* Cysteine biosynthesis, serine => cysteine (M00021)
